AGORA2 Escherichia coli H30: Inositol phosphate metabolism
Organism: Escherichia coli H30
11 reactions and 10 genes.

1. 1-Phosphatidyl-1D-Myo-Inositol-3, 4-Bisphosphate 4-Phosphohydrolase, EC 3.1.3.66
   Water + 1-phosphatidyl-1D-myo-inositol 3,4-bisphosphate(5-) → 1-phosphatidyl-1D-myo-inositol 3-phosphate(3-) + hydrogenphosphate  (cytosol)
   Genes: ECH30_RS0113180

2. Inositol-1, 4, 5-Trisphosphate 3-Kinase
   ATP + 1D-myo-inositol 1,4,5-trisphosphate(6-) → ADP + proton + 1D-myo-inositol 1,3,4,5-tetrakisphosphate(8-)  (cytosol)
   Genes: WP_000570541.1 or ECH30_RS0107260

3. Inositol-1, 3, 4, 5-Trisphosphate 5-Phosphatase
   Water + 1D-myo-inositol 1,3,4,5-tetrakisphosphate(8-) → 1D-myo-inositol 1,3,4-trisphosphate(6-) + hydrogenphosphate  (cytosol)
   Genes: WP_000589487.1

4. Inositol-1, 4, 5-Trisphosphate 5-Phosphatase
   Water + 1D-myo-inositol 1,4,5-trisphosphate(6-) → (1R,2R,3R,4R,5R,6S)-2,3,5,6-tetrahydroxy-4-(phosphonatooxy)cyclohexyl phosphate + hydrogenphosphate  (cytosol)
   Genes: WP_000589487.1

5. Myo-Inositol 1-Phosphatase, EC 3.1.3.25
   Water + 1D-myo-inositol 1-phosphate(2-) → myo-inositol + hydrogenphosphate  (cytosol)
   Genes: ECH30_RS0122410

6. Inositol-3, 4-Bisphosphate 4-Phosphatase, EC 3.1.3.66
   Water + 1D-myo-Inositol 3,4-bisphosphate → 1D-myo-inositol 3-phosphate(2-) + hydrogenphosphate  (cytosol)
   Genes: ECH30_RS0113180

7. Myo-Inositol 3-Phosphatase, EC 3.1.3.25
   Water + 1D-myo-inositol 3-phosphate(2-) → myo-inositol + hydrogenphosphate  (cytosol)
   Genes: ECH30_RS0122410

8. Myo-Inositol 4-Phosphatase, EC 3.1.3.25
   Water + 1D-myo-inositol 4-phosphate(2-) → myo-inositol + hydrogenphosphate  (cytosol)
   Genes: ECH30_RS0122410

9. myo-Inositol-hexakisphosphate 6-phosphohydrolase
   Water + myo-inositol hexakisphosphate(12-) ⇌ myo-inositol 1,3,4,5,6-pentakisphosphate(10-) + hydrogenphosphate  (cytosol)
   Genes: ECH30_RS0112385 or WP_001132955.1

10. Phosphatidylinositol-3,4,5-trisphosphate 3-phosphohydrolase
   Water + 1-phosphatidyl-1D-myo-inositol 3,4,5-trisphosphate(7-) ⇌ phosphatidylinositol 4,5-bisphosphate + hydrogenphosphate  (cytosol)
   Genes: WP_000491488.1

11. ATP:1-phosphatidyl-1D-myo-inositol-4-phosphate 5-phosphotransferase
   ATP + 1-phosphatidyl-1D-myo-inositol 4-phosphate(3-) ⇌ ADP + proton + phosphatidylinositol 4,5-bisphosphate  (cytosol)
   Genes: WP_000193393.1 or WP_000818618.1

Genes: ECH30_RS0113180, WP_000589487.1, WP_000570541.1, ECH30_RS0107260, ECH30_RS0122410, ECH30_RS0112385, WP_001132955.1, WP_000491488.1, WP_000193393.1, WP_000818618.1